Roseibacterium-elongatum (paromita98/RECONSTRUCTION-OF-GENOME-SCALE-METABOLIC-MODEL), a genome-scale metabolic model of Roseicyclus elongatus: subsystems with one or two reactions (part 4 of 4)

1. S-Adenosyl-L-methionine:zymosterol C-methyltransferase, EC 2.1.1.41
   S-Adenosyl-L-methionine + Zymosterol -> H+ + S-Adenosyl-homocysteine + Fecosterol  (cytosol)
   Genes: NZ_CP004372_1_246457_247671
2. rxn07312, EC 2.1.1.41
   S-Adenosyl-L-methionine + Cycloartenol -> H+ + S-Adenosyl-homocysteine + 24-Methylenecycloartanol  (cytosol)
   Genes: NZ_CP004372_1_246457_247671
Subsystem: ergosterol biosynthesis I

1. S-Adenosyl-L-methionine:zymosterol C-methyltransferase, EC 2.1.1.41
   S-Adenosyl-L-methionine + Zymosterol -> H+ + S-Adenosyl-homocysteine + Fecosterol  (cytosol)
   Genes: NZ_CP004372_1_246457_247671
2. rxn07312, EC 2.1.1.41
   S-Adenosyl-L-methionine + Cycloartenol -> H+ + S-Adenosyl-homocysteine + 24-Methylenecycloartanol  (cytosol)
   Genes: NZ_CP004372_1_246457_247671
Subsystem: 24-epi-campesterol, fucosterol, and clionasterol biosynthesis (diatoms)

1. phosphoenolpyruvate:N-acetyl-D-mannosamine-6-phosphate C-(1-carboxyvinyl)transferase (phosphate-hydrolysing, 2-carboxy-2-oxoethyl-forming), EC 2.5.1.56, 4.1.3.19
   H2O + H+ + Phosphoenolpyruvate + N-Acetylmannosamine 6-phosphate -> Phosphate + N-Acetylneuraminate 9-phosphate  (cytosol)
   Genes: NZ_CP004372_1_2435003_2433366
Subsystem: CMP-N-acetylneuraminate biosynthesis I (eukaryotes)

1. ATP:4-amino-2-methyl-5-phosphomethylpyrimidine phosphotransferase, EC 2.7.4.7
   H+ + ATP + 4-Amino-5-phosphomethyl-2-methylpyrimidine <-> ADP + 4-Amino-2-methyl-5-diphosphomethylpyrimidine  (cytosol)
   Genes: NZ_CP004372_1_3389831_3389049
Subsystem: 4-amino-2-methyl-5-diphosphomethylpyrimidine biosynthesis

1. (15S)-15-Hydroxy-5,8,11-cis-13-trans-icosatetraenoate:NAD+ 15-oxidoreductase, EC 1.1.1.232
   NAD + 15(S)-HETE <-> H+ + NADH + 15-OxoETE  (cytosol)
   Genes: NZ_CP004372_1_2085951_2087117
2. (15S)-15-Hydroxy-5,8,11-cis-13-trans-icosatetraenoate:NADP+ 15-oxidoreductase, EC 1.1.1.232
   NADP + 15(S)-HETE <-> H+ + NADPH + 15-OxoETE  (cytosol)
   Genes: NZ_CP004372_1_2085951_2087117
Subsystem: arachidonate metabolites biosynthesis

1. (15S)-15-Hydroxy-5,8,11-cis-13-trans-icosatetraenoate:NAD+ 15-oxidoreductase, EC 1.1.1.232
   NAD + 15(S)-HETE <-> H+ + NADH + 15-OxoETE  (cytosol)
   Genes: NZ_CP004372_1_2085951_2087117
2. (15S)-15-Hydroxy-5,8,11-cis-13-trans-icosatetraenoate:NADP+ 15-oxidoreductase, EC 1.1.1.232
   NADP + 15(S)-HETE <-> H+ + NADPH + 15-OxoETE  (cytosol)
   Genes: NZ_CP004372_1_2085951_2087117
Subsystem: PWY-8410

1. (15S)-15-Hydroxy-5,8,11-cis-13-trans-icosatetraenoate:NAD+ 15-oxidoreductase, EC 1.1.1.232
   NAD + 15(S)-HETE <-> H+ + NADH + 15-OxoETE  (cytosol)
   Genes: NZ_CP004372_1_2085951_2087117
2. (15S)-15-Hydroxy-5,8,11-cis-13-trans-icosatetraenoate:NADP+ 15-oxidoreductase, EC 1.1.1.232
   NADP + 15(S)-HETE <-> H+ + NADPH + 15-OxoETE  (cytosol)
   Genes: NZ_CP004372_1_2085951_2087117
Subsystem: PWY-8411

1. CMP-3-deoxy-D-manno-oct-2-ulosonate:lipid IVA 3-deoxy-D-manno-oct-2-ulosonate transferase, EC 2.4.99.12
   CMP-KDO + Lipid IV(A) -> H+ + CMP + KDO-lipid IV(A)  (cytosol)
2. CMP-3-deoxy-D-manno-oct-2-ulosonate:(KDO)-lipid IVA 3-deoxy-D-manno-oct-2-ulosonate transferase, EC 2.4.99.13
   CMP-KDO + KDO-lipid IV(A) -> H+ + CMP + kdo2-lipid iva  (cytosol)
Subsystem: Kdo transfer to lipid IVA I

1. CMP-3-deoxy-D-manno-oct-2-ulosonate:lipid IVA 3-deoxy-D-manno-oct-2-ulosonate transferase, EC 2.4.99.12
   CMP-KDO + Lipid IV(A) -> H+ + CMP + KDO-lipid IV(A)  (cytosol)
2. CMP-3-deoxy-D-manno-oct-2-ulosonate:(KDO)-lipid IVA 3-deoxy-D-manno-oct-2-ulosonate transferase, EC 2.4.99.13
   CMP-KDO + KDO-lipid IV(A) -> H+ + CMP + kdo2-lipid iva  (cytosol)
Subsystem: Kdo transfer to lipid IVA (Brucella)

1. CMP-3-deoxy-D-manno-oct-2-ulosonate:lipid IVA 3-deoxy-D-manno-oct-2-ulosonate transferase, EC 2.4.99.12
   CMP-KDO + Lipid IV(A) -> H+ + CMP + KDO-lipid IV(A)  (cytosol)
2. CMP-3-deoxy-D-manno-oct-2-ulosonate:(KDO)-lipid IVA 3-deoxy-D-manno-oct-2-ulosonate transferase, EC 2.4.99.13
   CMP-KDO + KDO-lipid IV(A) -> H+ + CMP + kdo2-lipid iva  (cytosol)
Subsystem: Kdo transfer to lipid IVA (H. pylori)

1. CMP-3-deoxy-D-manno-oct-2-ulosonate:lipid IVA 3-deoxy-D-manno-oct-2-ulosonate transferase, EC 2.4.99.12
   CMP-KDO + Lipid IV(A) -> H+ + CMP + KDO-lipid IV(A)  (cytosol)
Subsystem: Kdo transfer to lipid IVA II

1. CMP-3-deoxy-D-manno-oct-2-ulosonate:lipid IVA 3-deoxy-D-manno-oct-2-ulosonate transferase, EC 2.4.99.12
   CMP-KDO + Lipid IV(A) -> H+ + CMP + KDO-lipid IV(A)  (cytosol)
2. CMP-3-deoxy-D-manno-oct-2-ulosonate:(KDO)-lipid IVA 3-deoxy-D-manno-oct-2-ulosonate transferase, EC 2.4.99.13
   CMP-KDO + KDO-lipid IV(A) -> H+ + CMP + kdo2-lipid iva  (cytosol)
Subsystem: Kdo transfer to lipid IVA (P. putida)

1. CMP-3-deoxy-D-manno-oct-2-ulosonate:lipid IVA 3-deoxy-D-manno-oct-2-ulosonate transferase, EC 2.4.99.12
   CMP-KDO + Lipid IV(A) -> H+ + CMP + KDO-lipid IV(A)  (cytosol)
2. CMP-3-deoxy-D-manno-oct-2-ulosonate:(KDO)-lipid IVA 3-deoxy-D-manno-oct-2-ulosonate transferase, EC 2.4.99.13
   CMP-KDO + KDO-lipid IV(A) -> H+ + CMP + kdo2-lipid iva  (cytosol)
Subsystem: Kdo transfer to lipid IVA (P. gingivalis)

1. CMP-3-deoxy-D-manno-oct-2-ulosonate:lipid IVA 3-deoxy-D-manno-oct-2-ulosonate transferase, EC 2.4.99.12
   CMP-KDO + Lipid IV(A) -> H+ + CMP + KDO-lipid IV(A)  (cytosol)
Subsystem: Kdo transfer to lipid IVA (Vibrio cholerae serogroup O1 El Tor)

1. CMP-3-deoxy-D-manno-oct-2-ulosonate:lipid IVA 3-deoxy-D-manno-oct-2-ulosonate transferase, EC 2.4.99.12
   CMP-KDO + Lipid IV(A) -> H+ + CMP + KDO-lipid IV(A)  (cytosol)
2. CMP-3-deoxy-D-manno-oct-2-ulosonate:(KDO)-lipid IVA 3-deoxy-D-manno-oct-2-ulosonate transferase, EC 2.4.99.13
   CMP-KDO + KDO-lipid IV(A) -> H+ + CMP + kdo2-lipid iva  (cytosol)
Subsystem: Kdo transfer to lipid IVA (generic)

1. L-erythro-4-Hydroxyglutamate:NAD+ oxidoreductase, EC 1.5.5.2
   2 H+ + NADH + 4-Hydroxy-L-glutamate <-> H2O + NAD + L-4-Hydroxyglutamatesemialdehyde  (cytosol)
   Genes: NZ_CP004372_1_2198498_2197077 or NZ_CP004372_1_2948717_2951722 or NZ_CP004372_1_3537424_3536006 or NZ_CP004372_1_776110_774680
2. proline oxidase, EC 1.5.5.2
   L-Proline + Ubiquinone-8 -> H+ + 1-Pyrroline-5-carboxylate + Ubiquinol-8  (cytosol)
   Genes: NZ_CP004372_1_2948717_2951722
Subsystem: proline to cytochrome bo oxidase electron transfer

1. L-erythro-4-Hydroxyglutamate:NAD+ oxidoreductase, EC 1.5.5.2
   2 H+ + NADH + 4-Hydroxy-L-glutamate <-> H2O + NAD + L-4-Hydroxyglutamatesemialdehyde  (cytosol)
   Genes: NZ_CP004372_1_2198498_2197077 or NZ_CP004372_1_2948717_2951722 or NZ_CP004372_1_3537424_3536006 or NZ_CP004372_1_776110_774680
2. proline oxidase, EC 1.5.5.2
   L-Proline + Ubiquinone-8 -> H+ + 1-Pyrroline-5-carboxylate + Ubiquinol-8  (cytosol)
   Genes: NZ_CP004372_1_2948717_2951722
Subsystem: (5R)-carbapenem carboxylate biosynthesis

1. adenosylcobyric acid synthase (glutamine-hydrolysing), EC 6.3.5.10
   4 H2O + 4 ATP + 4 L-Glutamine + Adenosyl cobyrinate diamide -> 4 Phosphate + 4 H+ + 4 ADP + 4 L-Glutamate + Adenosylcobyric acid  (cytosol)
   Genes: NZ_CP004372_1_2066771_2068207 or NZ_CP004372_1_2068255_2069655 or NZ_CP004372_1_2075716_2074550
Subsystem: adenosylcobinamide-GDP biosynthesis from cobyrinate a,c-diamide

1. 4-(hydroxymethyl)benzenesulfonate:NAD+ oxidoreductase, EC 1.1.1.257
   NAD + 4-Sulfobenzyl alcohol <-> H+ + NADH + 4-Sulfobenzaldehyde  (cytosol)
   Genes: NZ_CP004372_1_1262262_1260847 or NZ_CP004372_1_2198498_2197077 or NZ_CP004372_1_3537424_3536006 or NZ_CP004372_1_561563_560139 or NZ_CP004372_1_776140_774698
2. 4-formylbenzenesulfonate:NAD+ oxidoreductase, EC 1.2.1.62
   H2O + NAD + 4-Sulfobenzaldehyde <-> 2 H+ + NADH + 4-Sulfobenzoate  (cytosol)
   Genes: NZ_CP004372_1_1630383_1629646
Subsystem: 4-toluenesulfonate degradation I

1. Chloroacetic acid halidohydrolase, EC 3.8.1.2
   H2O + Chloroacetic acid <-> H+ + Glycolate + Cl-  (cytosol)
2. (S)-2-haloacid halidohydrolase, EC 3.8.1.2
   H2O + (S)-2-Haloacid <-> 2 H+ + Halide + (R)-2-Hydroxyacid  (cytosol)
Subsystem: 2-chloroacrylate degradation I

1. 3-hydroxypimeloyl-CoA:NAD+ oxidoreductase, EC 1.1.1.259
   NAD + 3-Hydroxypimelyl-CoA <-> H+ + NADH + 3-Ketopimelyl-CoA  (cytosol)
Subsystem: benzoyl-CoA degradation II (anaerobic)

1. 3-hydroxypimeloyl-CoA:NAD+ oxidoreductase, EC 1.1.1.259
   NAD + 3-Hydroxypimelyl-CoA <-> H+ + NADH + 3-Ketopimelyl-CoA  (cytosol)
2. pimeloyl-CoA:NAD+ oxidoreductase, EC 1.3.1.62
   NADH + 6-Carboxyhex-2-enoyl-CoA -> NAD + Pimeloyl-CoA  (cytosol)
   Genes: NZ_CP004372_1_2205325_2204147
Subsystem: benzoyl-CoA degradation III (anaerobic)

1. 9H-carbazole,NADH:oxygen oxidoreductase (2,3-hydroxylating), EC 1.14.12.22
   H+ + O2 + NADH + Carbazole -> NAD + 2'-Aminobiphenyl-2,3-diol  (cytosol)
   Genes: NZ_CP004372_1_1407751_1408890
Subsystem: carbazole degradation

1. 4-amino-4-deoxychorismate pyruvate-lyase, EC 4.1.3.38
   ADC -> H+ + Pyruvate + ABEE  (cytosol)
Subsystem: 4-aminobenzoate biosynthesis II

1. D-sorbitol-6-phosphate:NAD 2-oxidoreductase, EC 1.1.1.140
   NAD + Sorbitol 6-phosphate <-> H+ + NADH + D-fructose-6-phosphate  (cytosol)
2. D-Mannitol-1-phosphate:NAD+ 5-oxidoreductase, EC 1.1.1.140
   NAD + D-mannitol-1-phosphate <-> H+ + NADH + 6-O-phosphonato-beta-D-fructofuranose  (cytosol)
Subsystem: L-sorbose degradation

1. D-sorbitol-6-phosphate:NAD 2-oxidoreductase, EC 1.1.1.140
   NAD + Sorbitol 6-phosphate <-> H+ + NADH + D-fructose-6-phosphate  (cytosol)
2. D-Mannitol-1-phosphate:NAD+ 5-oxidoreductase, EC 1.1.1.140
   NAD + D-mannitol-1-phosphate <-> H+ + NADH + 6-O-phosphonato-beta-D-fructofuranose  (cytosol)
Subsystem: D-sorbitol degradation II

1. rxn03894, EC 2.5.1.39
   4-Hydroxybenzoate + all-trans-Hexaprenyl diphosphate -> PPi + H+ + 3-Hexaprenyl-4-hydroxybenzoate  (cytosol)
2. solanesyl-diphosphate:4-hydroxybenzoate nonaprenyltransferase, EC 2.5.1.39
   4-Hydroxybenzoate + Solanesyl diphosphate -> PPi + H+ + Nonaprenyl-4-hydroxybenzoate  (cytosol)
Subsystem: plastoquinol-9 biosynthesis II

1. N,N,N-trimethylamine,NADPH:oxygen oxidoreductase (N-oxide-forming), EC 1.14.13.148
   O2 + NADH + (CH3)3N -> H2O + NAD + (CH3)3NO  (cytosol)
Subsystem: taurine biosynthesis I

1. N,N,N-trimethylamine,NADPH:oxygen oxidoreductase (N-oxide-forming), EC 1.14.13.148
   O2 + NADH + (CH3)3N -> H2O + NAD + (CH3)3NO  (cytosol)
Subsystem: nicotine degradation IV

1. N,N,N-trimethylamine,NADPH:oxygen oxidoreductase (N-oxide-forming), EC 1.14.13.148
   O2 + NADH + (CH3)3N -> H2O + NAD + (CH3)3NO  (cytosol)
Subsystem: trimethylamine degradation

1. N,N,N-trimethylamine,NADPH:oxygen oxidoreductase (N-oxide-forming), EC 1.14.13.148
   O2 + NADH + (CH3)3N -> H2O + NAD + (CH3)3NO  (cytosol)
Subsystem: taurine biosynthesis II

1. N,N,N-trimethylamine,NADPH:oxygen oxidoreductase (N-oxide-forming), EC 1.14.13.148
   O2 + NADH + (CH3)3N -> H2O + NAD + (CH3)3NO  (cytosol)
Subsystem: PWY-8292

1. taurine:pyruvate aminotransferase, EC 2.6.1.77
   Pyruvate + Taurine <-> L-Alanine + Sulfoacetaldehyde  (cytosol)
   Genes: NZ_CP004372_1_404906_406072 or NZ_CP004372_1_694096_695418
Subsystem: taurine degradation I

1. vanillin:NAD oxidoreductase, EC 1.2.1.67
   H2O + NAD + Vanillin -> 2 H+ + NADH + Vanillate  (cytosol)
   Genes: NZ_CP004372_1_561563_560139
2. Vanillin: NAD oxidoreductase (34dhbald), EC 1.2.1.67
   H2O + NAD + Protocatechualdehyde <-> H+ + NADH + Protocatechuate  (cytosol)
   Genes: NZ_CP004372_1_561563_560139
Subsystem: vanillin and vanillate degradation I

1. chlorophyllide-a:NADP+ oxidoreductase, EC 1.3.1.75
   H+ + NADPH + Divinyl chlorophyllide a -> NADP + Chlorophyllide  (cytosol)
   Genes: NZ_CP004372_1_3553759_3554583 or NZ_CP004372_1_783517_782663
2. chlorophyllide-a:NADP+ oxidoreductase, EC 1.3.1.75
   H+ + NADPH + Divinylprotochlorophyllide -> NADP + Protochlorophyllide  (cytosol)
   Genes: NZ_CP004372_1_3553759_3554583 or NZ_CP004372_1_783517_782663
Subsystem: bacteriochlorophyll a biosynthesis

1. chlorophyllide-a:NADP+ oxidoreductase, EC 1.3.1.75
   H+ + NADPH + Divinyl chlorophyllide a -> NADP + Chlorophyllide  (cytosol)
   Genes: NZ_CP004372_1_3553759_3554583 or NZ_CP004372_1_783517_782663
2. chlorophyllide-a:NADP+ oxidoreductase, EC 1.3.1.75
   H+ + NADPH + Divinylprotochlorophyllide -> NADP + Protochlorophyllide  (cytosol)
   Genes: NZ_CP004372_1_3553759_3554583 or NZ_CP004372_1_783517_782663
Subsystem: bacteriochlorophyll d biosynthesis

1. chlorophyllide-a:NADP+ oxidoreductase, EC 1.3.1.75
   H+ + NADPH + Divinyl chlorophyllide a -> NADP + Chlorophyllide  (cytosol)
   Genes: NZ_CP004372_1_3553759_3554583 or NZ_CP004372_1_783517_782663
2. chlorophyllide-a:NADP+ oxidoreductase, EC 1.3.1.75
   H+ + NADPH + Divinylprotochlorophyllide -> NADP + Protochlorophyllide  (cytosol)
   Genes: NZ_CP004372_1_3553759_3554583 or NZ_CP004372_1_783517_782663
Subsystem: bacteriochlorophyll c biosynthesis

1. chlorophyllide-a:NADP+ oxidoreductase, EC 1.3.1.75
   H+ + NADPH + Divinyl chlorophyllide a -> NADP + Chlorophyllide  (cytosol)
   Genes: NZ_CP004372_1_3553759_3554583 or NZ_CP004372_1_783517_782663
2. chlorophyllide-a:NADP+ oxidoreductase, EC 1.3.1.75
   H+ + NADPH + Divinylprotochlorophyllide -> NADP + Protochlorophyllide  (cytosol)
   Genes: NZ_CP004372_1_3553759_3554583 or NZ_CP004372_1_783517_782663
Subsystem: bacteriochlorophyll e biosynthesis

1. chlorophyllide-a:phytyl-diphosphate phytyltransferase, EC 2.5.1.62
   H+ + Phytyl diphosphate + Chlorophyllide <-> PPi + Chlorophyll a  (cytosol)
2. chlorophyllide-b:phytyl-diphosphate phytyltransferase, EC 2.5.1.62
   Phytyl diphosphate + Chlorophyllide b <-> PPi + H+ + Chlorophyll b  (cytosol)
Subsystem: chlorophyll cycle

1. chlorophyllide-a:phytyl-diphosphate phytyltransferase, EC 2.5.1.62
   H+ + Phytyl diphosphate + Chlorophyllide <-> PPi + Chlorophyll a  (cytosol)
2. chlorophyllide-b:phytyl-diphosphate phytyltransferase, EC 2.5.1.62
   Phytyl diphosphate + Chlorophyllide b <-> PPi + H+ + Chlorophyll b  (cytosol)
Subsystem: chlorophyll a biosynthesis III

1. chlorophyllide-a:phytyl-diphosphate phytyltransferase, EC 2.5.1.62
   H+ + Phytyl diphosphate + Chlorophyllide <-> PPi + Chlorophyll a  (cytosol)
2. chlorophyllide-b:phytyl-diphosphate phytyltransferase, EC 2.5.1.62
   Phytyl diphosphate + Chlorophyllide b <-> PPi + H+ + Chlorophyll b  (cytosol)
Subsystem: chlorophyll a2 biosynthesis

1. chlorophyllide-a:phytyl-diphosphate phytyltransferase, EC 2.5.1.62
   H+ + Phytyl diphosphate + Chlorophyllide <-> PPi + Chlorophyll a  (cytosol)
2. chlorophyllide-b:phytyl-diphosphate phytyltransferase, EC 2.5.1.62
   Phytyl diphosphate + Chlorophyllide b <-> PPi + H+ + Chlorophyll b  (cytosol)
Subsystem: chlorophyll b2 biosynthesis

1. L-threonine-O-3-phosphate carboxy-lyase, EC 4.1.1.81
   H+ + L-Threonine phosphate -> CO2 + (R)-1-Aminopropan-2-yl phosphate  (cytosol)
Subsystem: aminopropanol phosphate biosynthesis I

1. 5-Hydroxyisourate amidohydrolase, EC 3.5.2.17
   H2O + 5-Hydroxyisourate -> H+ + 5-Hydroxy-2-oxo-4-ureido-2,5-dihydro-1H-imidazole-5-carboxylate  (cytosol)
Subsystem: urate conversion to allantoin I

1. urate,NADH:oxygen oxidoreductase (5-hydroxyisourate forming), EC 1.14.13.113
   H+ + O2 + NADH + Urate -> H2O + NAD + 5-Hydroxyisourate  (cytosol)
2. 5-Hydroxyisourate amidohydrolase, EC 3.5.2.17
   H2O + 5-Hydroxyisourate -> H+ + 5-Hydroxy-2-oxo-4-ureido-2,5-dihydro-1H-imidazole-5-carboxylate  (cytosol)
Subsystem: urate conversion to allantoin II

1. 5-Hydroxyisourate amidohydrolase, EC 3.5.2.17
   H2O + 5-Hydroxyisourate -> H+ + 5-Hydroxy-2-oxo-4-ureido-2,5-dihydro-1H-imidazole-5-carboxylate  (cytosol)
Subsystem: urate conversion to allantoin III

1. L-2,4-diaminobutyrate:2-oxoglutarate 4-aminotransferase, EC 2.6.1.76
   L-Glutamate + L-Aspartate4-semialdehyde <-> 2-Oxoglutarate + L-2,4-Diaminobutyrate  (cytosol)
Subsystem: pyoverdine I biosynthesis

1. L-2,4-diaminobutyrate:2-oxoglutarate 4-aminotransferase, EC 2.6.1.76
   L-Glutamate + L-Aspartate4-semialdehyde <-> 2-Oxoglutarate + L-2,4-Diaminobutyrate  (cytosol)
Subsystem: rhizobactin 1021 biosynthesis

1. L-2,4-diaminobutyrate:2-oxoglutarate 4-aminotransferase, EC 2.6.1.76
   L-Glutamate + L-Aspartate4-semialdehyde <-> 2-Oxoglutarate + L-2,4-Diaminobutyrate  (cytosol)
Subsystem: ectoine degradation

1. L-2,4-diaminobutyrate:2-oxoglutarate 4-aminotransferase, EC 2.6.1.76
   L-Glutamate + L-Aspartate4-semialdehyde <-> 2-Oxoglutarate + L-2,4-Diaminobutyrate  (cytosol)
Subsystem: baumannoferrin biosynthesis

1. sulfoacetaldehyde:NAD+ oxidoreductase, EC 1.2.1.73
   H2O + NAD + Sulfoacetaldehyde <-> 2 H+ + NADH + Sulfoacetate  (cytosol)
   Genes: NZ_CP004372_1_2198498_2197077 or NZ_CP004372_1_561563_560139
Subsystem: sulfoacetaldehyde degradation II

1. S-(hydroxymethyl)glutathione dehydrogenase, EC 1.1.1.284
   NAD + S-(Hydroxymethyl)glutathione -> H+ + NADH + S-Formylglutathione  (cytosol)
   Genes: NZ_CP004372_1_1114077_1115186
2. S-(hydroxymethyl)glutathione:NADP+ oxidoreductase, EC 1.1.1.284
   NADP + S-(Hydroxymethyl)glutathione -> H+ + NADPH + S-Formylglutathione  (cytosol)
   Genes: NZ_CP004372_1_1114077_1115186
Subsystem: protein S-nitrosylation and denitrosylation

1. S-adenosyl-L-methionine:gamma-tocopherol 5-O-methyltransferase, EC 2.1.1.95
   S-Adenosyl-L-methionine + gamma-Tocopherol -> H+ + S-Adenosyl-homocysteine + Vitamin E  (cytosol)
   Genes: NZ_CP004372_1_2648987_2650246
2. S-adenosyl-L-methionine:delta-tocopherol 5-O-methyltransferase, EC 2.1.1.95
   S-Adenosyl-L-methionine + delta-Tocopherol -> H+ + S-Adenosyl-homocysteine + beta-Tocopherol  (cytosol)
   Genes: NZ_CP004372_1_2648987_2650246
Subsystem: vitamin E biosynthesis (tocotrienols)

1. (E)-octaprenyl-diphosphate:isopentenyl-diphosphate octaprenyltranstransferase, EC 2.5.1.84
   Isopentenyldiphosphate + Farnesylfarnesylgeraniol -> PPi + H+ + Solanesyl diphosphate  (cytosol)
   Genes: NZ_CP004372_1_1457023_1456109
2. geranyl-diphosphate:isopentenyl-diphosphate transtransferase (adding 7 isopentenyl units), EC 2.5.1.84
   7 Isopentenyldiphosphate + Geranyldiphosphate -> 7 PPi + 7 H+ + Solanesyl diphosphate  (cytosol)
   Genes: NZ_CP004372_1_1457023_1456109
Subsystem: nonaprenyl diphosphate biosynthesis I

1. (E)-octaprenyl-diphosphate:isopentenyl-diphosphate octaprenyltranstransferase, EC 2.5.1.84
   Isopentenyldiphosphate + Farnesylfarnesylgeraniol -> PPi + H+ + Solanesyl diphosphate  (cytosol)
   Genes: NZ_CP004372_1_1457023_1456109
2. geranylgeranyl-diphosphate:isopentenyl-diphosphate transtransferase (adding 5 isopentenyl units), EC 2.5.1.85
   5 Isopentenyldiphosphate + Geranylgeranyl diphosphate -> 5 PPi + 5 H+ + Solanesyl diphosphate  (cytosol)
Subsystem: nonaprenyl diphosphate biosynthesis II

1. 4-(Glutamylamino)butanoate amidohydrolase, EC 3.5.1.94
   H2O + gamma-Glutamyl-GABA <-> L-Glutamate + GABA  (cytosol)
2. glutamate putrescine ligase, EC 6.3.1.11
   ATP + L-Glutamate + Putrescine -> Phosphate + H+ + ADP + gamma-L-Glutamylputrescine  (cytosol)
   Genes: NZ_CP004372_1_191728_193008 or NZ_CP004372_1_194941_196224
Subsystem: putrescine degradation II

1. Acetyl-CoA carbon-dioxide ligase, EC 2.1.3.15
   Acetyl-CoA + carboxybiotin -> Malonyl-CoA + BIOT  (cytosol)
   Genes: NZ_CP004372_1_1128571_1127717 and NZ_CP004372_1_1439426_1440379
2. Acetyl-CoA:carbon-dioxide ligase (ADP-forming), EC 2.1.3.15
   Acetyl-CoA + Carboxybiotin-carboxyl-carrier protein -> Malonyl-CoA + Holo-[carboxylase]  (cytosol)
   Genes: NZ_CP004372_1_1128571_1127717 and NZ_CP004372_1_1439426_1440379
Subsystem: candicidin biosynthesis

1. Malonyl-CoA:[acyl-carrier-protein] S-malonyltransferase, EC 2.3.1.86
   Malonyl-CoA + ACP -> CoA + Malonyl-acyl-carrierprotein-  (cytosol)
   Genes: NZ_CP004372_1_564918_566282 or NZ_CP004372_1_686405_685023
Subsystem: mycobactin biosynthesis

1. Malonyl-CoA:[acyl-carrier-protein] S-malonyltransferase, EC 2.3.1.86
   Malonyl-CoA + ACP -> CoA + Malonyl-acyl-carrierprotein-  (cytosol)
   Genes: NZ_CP004372_1_564918_566282 or NZ_CP004372_1_686405_685023
Subsystem: fatty acid biosynthesis (plant mitochondria)

1. Malonyl-CoA:[acyl-carrier-protein] S-malonyltransferase, EC 2.3.1.86
   Malonyl-CoA + ACP -> CoA + Malonyl-acyl-carrierprotein-  (cytosol)
   Genes: NZ_CP004372_1_564918_566282 or NZ_CP004372_1_686405_685023
Subsystem: mupirocin biosynthesis

1. Malonyl-CoA:[acyl-carrier-protein] S-malonyltransferase, EC 2.3.1.86
   Malonyl-CoA + ACP -> CoA + Malonyl-acyl-carrierprotein-  (cytosol)
   Genes: NZ_CP004372_1_564918_566282 or NZ_CP004372_1_686405_685023
Subsystem: bryostatin biosynthesis

1. Malonyl-CoA:[acyl-carrier-protein] S-malonyltransferase, EC 2.3.1.86
   Malonyl-CoA + ACP -> CoA + Malonyl-acyl-carrierprotein-  (cytosol)
   Genes: NZ_CP004372_1_564918_566282 or NZ_CP004372_1_686405_685023
Subsystem: pederin biosynthesis

1. Malonyl-CoA:[acyl-carrier-protein] S-malonyltransferase, EC 2.3.1.86
   Malonyl-CoA + ACP -> CoA + Malonyl-acyl-carrierprotein-  (cytosol)
   Genes: NZ_CP004372_1_564918_566282 or NZ_CP004372_1_686405_685023
Subsystem: PWY-8438

1. L-Glutamate:ferredoxin oxidoreductase (transaminating), EC 1.4.7.1
   2 H+ + 2-Oxoglutarate + L-Glutamine + 2 Reducedferredoxin -> 2 L-Glutamate + 2 Oxidizedferredoxin  (cytosol)
   Genes: NZ_CP004372_1_1006310_1001895
Subsystem: L-glutamate biosynthesis V

1. Acyl-CoA hydrolase, EC 3.1.2.20
   H2O + Acyl-CoA -> 2 H+ + CoA + Carboxylic acid  (cytosol)
2. 2-oxobutanoate:ferredoxin 2-oxidoreductase (CoA-propionylating), EC 1.2.7.1, 1.2.7.2
   CoA + 2-Oxobutyrate + 2 Oxidizedferredoxin -> H+ + CO2 + Propionyl-CoA + 2 Reducedferredoxin  (cytosol)
Subsystem: 2-oxobutanoate degradation II

1. Acyl-CoA hydrolase, EC 3.1.2.20
   H2O + Acyl-CoA -> 2 H+ + CoA + Carboxylic acid  (cytosol)
2. MGDG specific palmitate delta-7 desaturase  [SP:A8J015_CHLRE], EC 1.14.19.1
   2 H+ + O2 + strcoa + 2 Ferrocytochrome b5 -> 2 H2O + Oleoyl-CoA + 2 Ferricytochrome b5  (cytosol)
Subsystem: palmitoleate biosynthesis IV (fungi and animals)

1. Acyl-CoA hydrolase, EC 3.1.2.20
   H2O + Acyl-CoA -> 2 H+ + CoA + Carboxylic acid  (cytosol)
Subsystem: acyl-CoA hydrolysis

1. Ammonia:ferredoxin oxidoreductase, EC 1.7.7.1
   8 H+ + Nitrite + 6 Reducedferredoxin -> 2 H2O + NH3 + 6 Oxidizedferredoxin  (cytosol)
Subsystem: nitrate reduction VI (assimilatory)

1. pyruvate ferredoxin oxidoreductase, EC 1.2.7.1, 1.2.7.2
   H+ + CO2 + Acetyl-CoA + 2 Reducedferredoxin <-> Pyruvate + CoA + 2 Oxidizedferredoxin  (cytosol)
Subsystem: PYR-ACCOA-FROX

1. CoA:apo-[acyl-carrier-protein] pantetheinephosphotransferase, EC 2.7.8.7
   CoA + apo-ACP <-> H+ + Adenosine 3-5-bisphosphate + ACP  (cytosol)
Subsystem: acyl carrier protein activation

1. CoA:apo-[acyl-carrier-protein] pantetheinephosphotransferase, EC 2.7.8.7
   CoA + apo-ACP <-> H+ + Adenosine 3-5-bisphosphate + ACP  (cytosol)
Subsystem: acyl carrier protein metabolism

1. CoA:apo-[acyl-carrier-protein] pantetheinephosphotransferase, EC 2.7.8.7
   CoA + apo-ACP <-> H+ + Adenosine 3-5-bisphosphate + ACP  (cytosol)
Subsystem: petrobactin biosynthesis

1. Rubredoxin:NAD+ oxidoreductase, EC 1.18.1.3
   H+ + NAD + 2 Reduced rubredoxin <-> NADH + 2 Oxidized rubredoxin  (cytosol)
   Genes: NZ_CP004372_1_1407751_1408890
2. Ferredoxin:NAD oxidoreductase, EC 1.18.1.3
   H+ + NAD + 2 Reducedferredoxin -> NADH + 2 Oxidizedferredoxin  (cytosol)
   Genes: NZ_CP004372_1_1407751_1408890
Subsystem: FD-NADH-OXIDO

1. NADH:ubiquinone oxidoreductase, EC 1.6.5.9
   H+ + NADH + Q -> NAD + QH2  (cytosol)
   Genes: (NZ_CP004372_1_12114_10744 or NZ_CP004372_1_155573_154428) and (NZ_CP004372_1_13895_12363 or NZ_CP004372_1_158082_155971) and NZ_CP004372_1_15387_14893 and (NZ_CP004372_1_161037_160063 or NZ_CP004372_1_16289_15435) and (NZ_CP004372_1_166717_165530 or NZ_CP004372_1_20268_19015 or NZ_CP004372_1_3099076_3097862) and NZ_CP004372_1_18958_16421 and NZ_CP004372_1_22483_20753 and NZ_CP004372_1_23067_22528
Subsystem: NADH to cytochrome bo oxidase electron transfer II

1. NADH:ubiquinone oxidoreductase, EC 1.6.5.9
   H+ + NADH + Q -> NAD + QH2  (cytosol)
   Genes: (NZ_CP004372_1_12114_10744 or NZ_CP004372_1_155573_154428) and (NZ_CP004372_1_13895_12363 or NZ_CP004372_1_158082_155971) and NZ_CP004372_1_15387_14893 and (NZ_CP004372_1_161037_160063 or NZ_CP004372_1_16289_15435) and (NZ_CP004372_1_166717_165530 or NZ_CP004372_1_20268_19015 or NZ_CP004372_1_3099076_3097862) and NZ_CP004372_1_18958_16421 and NZ_CP004372_1_22483_20753 and NZ_CP004372_1_23067_22528
Subsystem: nitrate reduction VIIIb (dissimilatory)

1. NADH:ubiquinone oxidoreductase, EC 1.6.5.9
   H+ + NADH + Q -> NAD + QH2  (cytosol)
   Genes: (NZ_CP004372_1_12114_10744 or NZ_CP004372_1_155573_154428) and (NZ_CP004372_1_13895_12363 or NZ_CP004372_1_158082_155971) and NZ_CP004372_1_15387_14893 and (NZ_CP004372_1_161037_160063 or NZ_CP004372_1_16289_15435) and (NZ_CP004372_1_166717_165530 or NZ_CP004372_1_20268_19015 or NZ_CP004372_1_3099076_3097862) and NZ_CP004372_1_18958_16421 and NZ_CP004372_1_22483_20753 and NZ_CP004372_1_23067_22528
Subsystem: menaquinol-4 biosynthesis II

1. MGDG specific palmitate delta-7 desaturase  [SP:A8J015_CHLRE], EC 1.14.19.1
   2 H+ + O2 + strcoa + 2 Ferrocytochrome b5 -> 2 H2O + Oleoyl-CoA + 2 Ferricytochrome b5  (cytosol)
Subsystem: sorgoleone biosynthesis

1. L-Serine:tRNA(Ser) ligase (AMP-forming), EC 6.1.1.11
   ATP + L-Serine + tRNA(Ser) <-> PPi + 2 H+ + AMP + L-Seryl-tRNA(Ser)  (cytosol)
   Genes: NZ_CP004372_1_238627_239913
Subsystem: L-selenocysteine biosynthesis I (bacteria)

1. L-Serine:tRNA(Ser) ligase (AMP-forming), EC 6.1.1.11
   ATP + L-Serine + tRNA(Ser) <-> PPi + 2 H+ + AMP + L-Seryl-tRNA(Ser)  (cytosol)
   Genes: NZ_CP004372_1_238627_239913
Subsystem: L-selenocysteine biosynthesis II (archaea and eukaryotes)

1. tRNA-guanine:queuine tRNA-ribosyltransferase, EC 2.4.2.29
   Base Q + tRNA guanine <-> H+ + Guanine + tRNA queuine  (cytosol)
   Genes: NZ_CP004372_1_2523088_2524149
Subsystem: queuosine biosynthesis

1. tRNA-guanine:queuine tRNA-ribosyltransferase, EC 2.4.2.29
   Base Q + tRNA guanine <-> H+ + Guanine + tRNA queuine  (cytosol)
   Genes: NZ_CP004372_1_2523088_2524149
Subsystem: queuosine biosynthesis III (queuosine salvage)

1. Aminoacyl-tRNA aminoacylhydrolase, EC 3.1.1.29
   H2O + N-Substituted aminoacyl-tRNA <-> H+ + tRNA + N-Substituted amino acid  (cytosol)
   Genes: NZ_CP004372_1_428865_429572
Subsystem: L-cysteine biosynthesis II (tRNA-dependent)

1. CDP-diacylglycerol:choline O-phosphatidyltransferase, EC 2.7.8.24
   Choline + CDP-diacylglycerol -> H+ + CMP + Lecithin  (cytosol)
Subsystem: phosphatidylcholine biosynthesis VI

1. D-Ala-D-Ala dipeptidase, EC 3.4.13.22
   H2O + Ala-Ala -> 2 D-Alanine  (cytosol)
Subsystem: vancomycin resistance II

1. octanoyl-[acp]:protein N6-octanoyltransferase, EC 2.3.1.181
   Octanoyl-ACP + Apoprotein -> H+ + ACP + Protein N6-(octanoyl)lysine  (cytosol)
   Genes: NZ_CP004372_1_2004352_2003708
Subsystem: PWY0-501-1

1. octanoyl-[acp]:protein N6-octanoyltransferase, EC 2.3.1.181
   Octanoyl-ACP + Apoprotein -> H+ + ACP + Protein N6-(octanoyl)lysine  (cytosol)
   Genes: NZ_CP004372_1_2004352_2003708
Subsystem: lipoate biosynthesis and incorporation I

1. octanoyl-[acp]:protein N6-octanoyltransferase, EC 2.3.1.181
   Octanoyl-ACP + Apoprotein -> H+ + ACP + Protein N6-(octanoyl)lysine  (cytosol)
   Genes: NZ_CP004372_1_2004352_2003708
Subsystem: lipoate biosynthesis and incorporation III (Bacillus)

1. octanoyl-[acp]:protein N6-octanoyltransferase, EC 2.3.1.181
   Octanoyl-ACP + Apoprotein -> H+ + ACP + Protein N6-(octanoyl)lysine  (cytosol)
   Genes: NZ_CP004372_1_2004352_2003708
Subsystem: lipoate biosynthesis and incorporation (yeast)

1. (2E,6E)-farnesyl-diphosphate diphosphate-lyase [(+)-epi-isozizaene-forming], EC 4.2.3.37
   Farnesyldiphosphate <-> PPi + H+ + epi-Isozizaene  (cytosol)
Subsystem: albaflavenone biosynthesis

1. D-Amino acid dehydrogenase, EC 1.4.99.6
   H2O + H+ + FAD + D-Alanine -> Pyruvate + NH3 + FADH2  (cytosol)
   Genes: NZ_CP004372_1_356526_357608
Subsystem: D-arginine degradation

1. 1,4-alpha-glucan branching enzyme (glycogen -> bglycogen), EC 2.4.1.18
   branching glycogen -> Glycogen  (cytosol)
   Genes: NZ_CP004372_1_2135452_2133674
2. 1,4-alpha-glucan branching enzyme, EC 2.4.1.18
   Amylose <-> Glycogen  (cytosol)
   Genes: NZ_CP004372_1_2135452_2133674
Subsystem: glycogen biosynthesis II (from UDP-D-Glucose)

1. ATP:(R)-glycerate 2-phosphotransferase, EC 2.7.1.165
   ATP + Glycerate -> H+ + ADP + 2-Phospho-D-glycerate  (cytosol)
Subsystem: 2-O-alpha-mannosyl-D-glycerate degradation

1. Glycolate oxidase, EC 1.1.99.14
   Glycolate + Ubiquinone-8 -> Glyoxalate + Ubiquinol-8  (cytosol)
   Genes: NZ_CP004372_1_1581644_1583032 and NZ_CP004372_1_1584271_1585533
2. Glycolate:(FAD) 2-oxidoreductase, EC 1.1.99.14
   H+ + FAD + Glycolate -> Glyoxalate + FADH2  (cytosol)
   Genes: NZ_CP004372_1_1581644_1583032 and NZ_CP004372_1_1584271_1585533
Subsystem: glycolate and glyoxylate degradation II

1. Glycolate oxidase, EC 1.1.99.14
   Glycolate + Ubiquinone-8 -> Glyoxalate + Ubiquinol-8  (cytosol)
   Genes: NZ_CP004372_1_1581644_1583032 and NZ_CP004372_1_1584271_1585533
2. Glycolate:(FAD) 2-oxidoreductase, EC 1.1.99.14
   H+ + FAD + Glycolate -> Glyoxalate + FADH2  (cytosol)
   Genes: NZ_CP004372_1_1581644_1583032 and NZ_CP004372_1_1584271_1585533
Subsystem: glycolate and glyoxylate degradation III

1. (2E,6E)-farnesyl-diphosphate:isopentenyl-diphosphate farnesyltranstransferase (adding 5 isopentenyl units), EC 2.5.1.90
   5 Isopentenyldiphosphate + Farnesyldiphosphate -> 5 PPi + 5 H+ + Farnesylfarnesylgeraniol  (cytosol)
   Genes: NZ_CP004372_1_1457023_1456109
Subsystem: octaprenyl diphosphate biosynthesis

1. pyruvic (cytochrome b1) dehydrogenase, EC 1.2.5.1, 1.2.2.2
   H2O + Pyruvate + Ubiquinone-8 -> CO2 + Acetate + Ubiquinol-8  (cytosol)
Subsystem: pyruvate to cytochrome bo oxidase electron transfer

1. acetyl-CoA:acetoin O-acetyltransferase, EC 2.3.1.190
   NAD + CoA + ACTN -> H+ + NADH + Acetyl-CoA + Acetaldehyde  (cytosol)
   Genes: (NZ_CP004372_1_2117034_2115502 or NZ_CP004372_1_2374781_2373789 or NZ_CP004372_1_3540677_3539748) and NZ_CP004372_1_2373347_2372388
Subsystem: acetoin degradation

1. (2E,6E)-farnesyl-diphosphate:isopentenyl-diphosphate farnesyltranstransferase (adding 7 isopentenyl units), EC 2.5.1.91
   7 Isopentenyldiphosphate + Farnesyldiphosphate -> 7 PPi + 7 H+ + all trans Decaprenyl diphosphate  (cytosol)
Subsystem: all-trans-decaprenyl diphosphate biosynthesis

1. maltooligosyltrehalose trehalohydrolase, EC 3.2.1.141
   H2O + maltooligosyltrehalose -> TRHL + Maltopentaose  (cytosol)
2. debranching enzyme, glycogen α-1,6-glucanohydrolase, EC 3.2.1.68
   H2O + Glycogen -> Maltose + Amylotriose  (extracellular space)
   Genes: NZ_CP004372_1_2127169_2129145
Subsystem: trehalose biosynthesis V

1. malolactic enzyme, EC 4.1.1.101
   H+ + L-Malate -> CO2 + L-Lactate  (cytosol)
   Genes: NZ_CP004372_1_1037305_1036064 or NZ_CP004372_1_3520757_3519615
Subsystem: L-malate degradation I

1. (2E,6E)-farnesyl-diphosphate:isopentenyl-diphosphate farnesyltranstransferase (adding 3 isopentenyl units), EC 2.5.1.83
   3 Isopentenyldiphosphate + Farnesyldiphosphate -> 3 PPi + 3 H+ + all-trans-Hexaprenyl diphosphate  (cytosol)
Subsystem: hexaprenyl diphosphate biosynthesis

1. 1-hydroxyphenazine synthase, EC 1.14.13.218
   H+ + O2 + NADH + phenazine-1-carboxylic acid <-> H2O + CO2 + NAD + 1-hydroxyphenazine  (cytosol)
   Genes: NZ_CP004372_1_1630383_1629646
Subsystem: 4-toluenecarboxylate degradation

1. 1-hydroxyphenazine synthase, EC 1.14.13.218
   H+ + O2 + NADH + phenazine-1-carboxylic acid <-> H2O + CO2 + NAD + 1-hydroxyphenazine  (cytosol)
   Genes: NZ_CP004372_1_1630383_1629646
Subsystem: L-carnitine degradation I

1. 1-hydroxyphenazine synthase, EC 1.14.13.218
   H+ + O2 + NADH + phenazine-1-carboxylic acid <-> H2O + CO2 + NAD + 1-hydroxyphenazine  (cytosol)
   Genes: NZ_CP004372_1_1630383_1629646
Subsystem: citrate lyase activation

1. 2-nitrophenol,NADPH:oxygen 2-oxidoreductase (2-hydroxylating,nitrite-forming), EC 1.14.13.31
   2 H+ + O2 + 2 NADPH + 2-Nitrophenol <-> H2O + 2 NADP + Nitrite + Catechol  (cytosol)
Subsystem: 2-nitrophenol degradation

1. L-methionine:2-oxo-acid aminotransferase, EC 2.6.1.88
   L-Methionine + 2-Oxo acid <-> H+ + 4-methylthio 2-oxobutyrate + L-Amino acid  (cytosol)
Subsystem: L-homomethionine biosynthesis

1. L-methionine:2-oxo-acid aminotransferase, EC 2.6.1.88
   L-Methionine + 2-Oxo acid <-> H+ + 4-methylthio 2-oxobutyrate + L-Amino acid  (cytosol)
Subsystem: dimethylsulfoniopropanoate biosynthesis III (algae and phytoplankton)

1. L-erythro-4-Hydroxyglutamate:2-oxoglutarate aminotransferase, EC 2.6.1.1
   2-Oxoglutarate + (2S,4R)-2-amino-4-hydroxypentanedioate <-> L-Glutamate + (2R)-2-hydroxy-4-oxopentanedioate  (cytosol)
   Genes: NZ_CP004372_1_1245888_1247066
2. D-4-Hydroxy-2-oxoglutarate glyoxylate-lyase, EC 4.1.1.112, 4.1.1.3, 7.2.4.2
   (2R)-2-hydroxy-4-oxopentanedioate <-> Pyruvate + Glyoxalate  (cytosol)
   Genes: NZ_CP004372_1_3317902_3321339
Subsystem: trans-4-hydroxy-L-proline degradation I

1. D-Mannitol-1-phosphate:NAD+ 5-oxidoreductase, EC 1.1.1.140
   NAD + D-mannitol-1-phosphate <-> H+ + NADH + 6-O-phosphonato-beta-D-fructofuranose  (cytosol)
Subsystem: mannitol degradation I

1. L-glutamate:coenzyme gamma-F420-2 (ADP-forming), EC 6.3.2.32
   ATP + L-Glutamate + Coenzyme F420 -> Phosphate + H+ + ADP + 5-O-({[(2S)-1-{[(1S)-1-carboxylato-4-{[(1S)-1-carboxylato-4-{[(1S)-1,3-dicarboxylatopropyl]amino}-4-oxobutyl]amino}-4-oxobutyl]amino}-1-oxopropan-2-yl]oxy}phosphinato)-1-deoxy-1-(8-hydroxy-2,4-dioxo-2H-pyrimido[4,5-b]quinolin-3-id-10(4H)-yl)-D-ribitol  (cytosol)
   Genes: NZ_CP004372_1_2521719_2520532
Subsystem: F420-3-BIOSYN-ARCHAEA

1. electron bifurcating hydrogenase (NAD, ferredoxin), EC 1.12.1.4
   3 H+ + NADH + 2 Reducedferredoxin -> NAD + 2 Oxidizedferredoxin + 2 H2  (cytosol)
   Genes: NZ_CP004372_1_1786545_1784818 and NZ_CP004372_1_3099253_3097862
Subsystem: hydrogen production I

1. ADP-ribose 1''-phosphate phosphohydrolase, EC 3.1.3.84
   H2O + ADP ribose 1''-phosphate -> Phosphate + ADPribose  (cytosol)
Subsystem: tRNA splicing I

1. RXN-9787, EC 2.8.1.7
   L-Cysteine + a [ThiI sulfur-carrier protein]-L-cysteine -> L-Alanine + a ThiI persulfide  (cytosol)
2. RXN-9788, EC 2.8.1.7
   2 Reducedferredoxin + a ThiI persulfide + Adenylated-ThiS-Proteins -> AMP + 2 Oxidizedferredoxin + a [ThiI sulfur-carrier protein]-L-cysteine + C-terminal Gly-NH-CH(2)-C(O)SH residue  (cytosol)
Subsystem: L-alanine biosynthesis III

1. RXN-9787, EC 2.8.1.7
   L-Cysteine + a [ThiI sulfur-carrier protein]-L-cysteine -> L-Alanine + a ThiI persulfide  (cytosol)
2. RXN-9788, EC 2.8.1.7
   2 Reducedferredoxin + a ThiI persulfide + Adenylated-ThiS-Proteins -> AMP + 2 Oxidizedferredoxin + a [ThiI sulfur-carrier protein]-L-cysteine + C-terminal Gly-NH-CH(2)-C(O)SH residue  (cytosol)
Subsystem: molybdopterin biosynthesis

1. RXN-9787, EC 2.8.1.7
   L-Cysteine + a [ThiI sulfur-carrier protein]-L-cysteine -> L-Alanine + a ThiI persulfide  (cytosol)
2. RXN-9788, EC 2.8.1.7
   2 Reducedferredoxin + a ThiI persulfide + Adenylated-ThiS-Proteins -> AMP + 2 Oxidizedferredoxin + a [ThiI sulfur-carrier protein]-L-cysteine + C-terminal Gly-NH-CH(2)-C(O)SH residue  (cytosol)
Subsystem: [2Fe-2S] iron-sulfur cluster biosynthesis

1. RXN-9787, EC 2.8.1.7
   L-Cysteine + a [ThiI sulfur-carrier protein]-L-cysteine -> L-Alanine + a ThiI persulfide  (cytosol)
2. RXN-9788, EC 2.8.1.7
   2 Reducedferredoxin + a ThiI persulfide + Adenylated-ThiS-Proteins -> AMP + 2 Oxidizedferredoxin + a [ThiI sulfur-carrier protein]-L-cysteine + C-terminal Gly-NH-CH(2)-C(O)SH residue  (cytosol)
Subsystem: tRNA-uridine 2-thiolation and selenation (bacteria)

1. RXN-9787, EC 2.8.1.7
   L-Cysteine + a [ThiI sulfur-carrier protein]-L-cysteine -> L-Alanine + a ThiI persulfide  (cytosol)
2. RXN-9788, EC 2.8.1.7
   2 Reducedferredoxin + a ThiI persulfide + Adenylated-ThiS-Proteins -> AMP + 2 Oxidizedferredoxin + a [ThiI sulfur-carrier protein]-L-cysteine + C-terminal Gly-NH-CH(2)-C(O)SH residue  (cytosol)
Subsystem: bis(guanylyl molybdopterin) cofactor sulfurylation

1. RXN-9787, EC 2.8.1.7
   L-Cysteine + a [ThiI sulfur-carrier protein]-L-cysteine -> L-Alanine + a ThiI persulfide  (cytosol)
2. RXN-9788, EC 2.8.1.7
   2 Reducedferredoxin + a ThiI persulfide + Adenylated-ThiS-Proteins -> AMP + 2 Oxidizedferredoxin + a [ThiI sulfur-carrier protein]-L-cysteine + C-terminal Gly-NH-CH(2)-C(O)SH residue  (cytosol)
Subsystem: cytidylyl molybdenum cofactor sulfurylation

1. TRANS-RXNAVI-26732.ce.brachyexp.NYSTOSE_NYSTOSE
   H2O [cytosol] + ATP [cytosol] + (2,1-beta-D-fructan) [extracellular space] -> Phosphate [cytosol] + H+ [cytosol] + ADP [cytosol] + (2,1-beta-D-fructan) [cytosol]
2. inulinase, intracellular, EC 3.2.1.7
   11 H2O + (2,1-beta-D-fructan) -> D-Glucose + 11 D-Fructose  (cytosol)
Subsystem: INULIN-DEGRADATION

1. formate:CoB-CoM heterodisulfide,ferredoxin reductase, EC 1.8.98.6
   H+ + 2 Formate + 2 Oxidizedferredoxin + CoM-S-S-CoB -> 2 CO2 + 2 Reducedferredoxin + CoM + HTP  (cytosol)
   Genes: NZ_CP004372_1_3097668_3094942
Subsystem: coenzyme B/coenzyme M regeneration V (formate-dependent)

1. sulfoquinovose isomerase, EC 5.3.1.31
   6-deoxy-6-sulfo-D-glucopyranose <-> 6-deoxy-6-sulfo-D-fructofuranose  (cytosol)
Subsystem: sulfoquinovose degradation I

1. sulfoquinovose isomerase, EC 5.3.1.31
   6-deoxy-6-sulfo-D-glucopyranose <-> 6-deoxy-6-sulfo-D-fructofuranose  (cytosol)
Subsystem: sulfoquinovose degradation III

1. sulfoquinovose isomerase, EC 5.3.1.31
   6-deoxy-6-sulfo-D-glucopyranose <-> 6-deoxy-6-sulfo-D-fructofuranose  (cytosol)
Subsystem: sulfoquinovose degradation V

1. sulfoquinovose isomerase, EC 5.3.1.31
   6-deoxy-6-sulfo-D-glucopyranose <-> 6-deoxy-6-sulfo-D-fructofuranose  (cytosol)
Subsystem: sulfoquinovose degradation VI